Pentose phosphate pathway in Christensenella hongkongensis
Subsystem of 270498.27 (emmamglass/ProbioticsAndWomensHealth), a genome-scale metabolic model of Christensenella hongkongensis. It holds 14 reactions and 36 genes.
The model file names no subsystems; reactions are grouped by the subsystem or pathway that their identifiers have in BiGG, VMH, KEGG or MetaCyc, so a group may be only a fragment of its pathway.
Identifiers like cmiu:B1H56_02690 are KEGG genes, often of other species, which seem to stand in for this genome's matching genes.

1. Ribokinase (rxn33469_c), EC 2.7.1.15
   D-Ribose + ATP ⇌ ADP + H+ + ribose-5-phosphate  (cytosol)
   Genes: cmiu:B1H56_02690 or pcib:F9282_09580 or thg:TCELL_1406 or thq:T2812B_09120 or mbj:KQ51_01759 or pvl:AOB99_08105 or shc:Shell_0794 or cmiu:B1H56_10335 or rgn:RGna_10865 or mez:Mtc_2108 or sera:Ser39006_001455

2. 5-phosphoribose isomerase (rxn38284_c), EC 5.3.1.6
   ribose-5-phosphate ⇌ D-Ribulose5-phosphate  (cytosol)
   Genes: dca:Desca_2643 or bhl:Bache_1021 or cmiu:B1H56_00190

3. Erythrose-4-Phosphate Epimerase (rxn28146_c), EC 5.1.3.1
   D-Ribulose5-phosphate ⇌ D-Xylulose5-phosphate  (cytosol)
   Genes: cmiu:B1H56_04195

4. Transketolase (rxn34273_c), EC 2.2.1.1
   alpha-D-Ribose 5-phosphate + D-Xylulose5-phosphate ⇌ Glyceraldehyde3-phosphate + Sedoheptulose7-phosphate  (cytosol)
   Genes: abao:BEQ56_08955 or cmiu:B1H56_12495 or cig:E7741_01135 or cmiu:B1H56_11895 or apv:Apar_0129 or dwd:DSCW_47440

5. D-Fructose 6-phosphate:D-glyceraldehyde-3-phosphate glycolaldehyde transferase (rxn27536_c), EC 2.2.1.1
   D-Xylulose5-phosphate + D-Erythrose4-phosphate ⇌ 6-O-phosphonato-beta-D-fructofuranose + Glyceraldehyde3-phosphate  (cytosol)
   Genes: abao:BEQ56_08955 or cmiu:B1H56_12495 or cig:E7741_01135 or cmiu:B1H56_11895 or apv:Apar_0129 or dwd:DSCW_47440

6. Transaldolase (rxn33318_c), EC 2.2.1.2
   Glyceraldehyde3-phosphate + Sedoheptulose7-phosphate ⇌ D-fructose-6-phosphate + D-Erythrose4-phosphate  (cytosol)
   Genes: vat:B7L28_02670

7. 2-Dehydro-3-Deoxy-D-Gluconate-6-Phosphate D-Glyceraldehyde-3-Phosphate-Lyase (rxn03884_c), EC 4.1.2.-, 4.1.2.14
   2-Keto-3-deoxy-6-phosphogluconate ⇌ Pyruvate + Glyceraldehyde3-phosphate  (cytosol)
   Genes: tvu:AB849_000505

8. 2-Deoxy-D-Ribose-5-Phosphate Acetaldehyde-Lyase (D-Glyceraldehyde-3-Phosphate-Forming) (rxn00784_c), EC 4.1.2.4
   deoxyribose-5-phosphate ⇌ Acetaldehyde + Glyceraldehyde3-phosphate  (cytosol)
   Genes: cmiu:B1H56_07710 or cazo:G3A45_05050 or cmiu:B1H56_02100 or spoa:EQM13_11125 or tid:Thein_0176

9. D-Arabino-Hex-3-Ulose-6-Phosphate Isomerase (rxn16622_c), EC 5.3.1.27
   D-arabino-6-Phospho-hex-3-ulose ⇌ 6-O-phosphonato-beta-D-fructofuranose  (cytosol)
   Genes: cmiu:B1H56_11565

10. Phosphogluconate Dehydrogenase (Decarboxylating) (rxn38009_c), EC 1.1.1.351, 1.1.1.44
   6-Phospho-D-gluconate + NADP ⇌ NADPH + CO2 + D-Ribulose5-phosphate  (cytosol)
   Genes: snu:SPNA45_01674

11. 5-phosphoribose pyrophosphorylase (rxn38273_c), EC 2.7.6.1
   ATP + ribose-5-phosphate ⇌ AMP + H+ + PRPP  (cytosol)
   Genes: cmiu:B1H56_08820

12. Deoxyribokinase (rxn01987_c), EC 2.7.1.15
   deoxyribose-5-phosphate + ADP + H+ ⇌ Thyminose + ATP  (cytosol)
   Genes: cmiu:B1H56_02690 or pcib:F9282_09580 or thg:TCELL_1406 or thq:T2812B_09120 or mbj:KQ51_01759 or pvl:AOB99_08105 or shc:Shell_0794 or cmiu:B1H56_10335 or rgn:RGna_10865 or mez:Mtc_2108 or sera:Ser39006_001455

13. Phosphoglucomutase (rxn34262_c), EC 5.4.2.2, 5.4.2.7
   Ribose 1-phosphate ⇌ alpha-D-Ribose 5-phosphate  (cytosol)
   Genes: salx:SALLE_v1c03860 or cmiu:B1H56_02750 or rch:RUM_00620

14. ATP:(R)-glycerate 2-phosphotransferase (rxn27876_c), EC 2.7.1.-, 2.7.1.165, 2.7.1.31
   ATP + Glycerate ⇌ ADP + H+ + 2-Phospho-D-glycerate  (cytosol)
   Genes: cmiu:B1H56_00510 or caer:CSV91_07250